AGORA2 Salmonella enterica subsp enterica serovar Enteritidis str 58 6482: Drug metabolism
Organism: Salmonella enterica subsp enterica serovar Enteritidis str 58 6482
11 reactions and 2 genes.

1. 5-aminosalicylic acid acetylation
   5-Aminosalicylic Acid (Mesalamine) + Acetyl-CoA -> N-Acetyl-5-Aminosalicylic Acid + CoA  (cytosol)
   Genes: 1116476.3.3767_48.peg

2. Chloramphenicol Microbiota nitroreduction, periplasmatic
   Chloramphenicol [periplasm] + H+ [cytosol] + NADPH [cytosol] <-> H2O [cytosol] + NADP+ [cytosol] + Nitrosochloramphenicol [periplasm]

3. Cytochrome Cbb3 oxidase (Ubiquinol), periplasmatic
   4 H+ [cytosol] + 0.5 O2 [cytosol] + Ubiquinol-8 [cytosol] -> H2O [cytosol] + 4 H+ [periplasm] + Ubiquinone-8 [cytosol]

4. Clonazepam Microbiota nitroreduction, periplasmatic
   Clonazepam [periplasm] + 3 H+ [cytosol] + 3 NADPH [cytosol] <-> 7-Aminoclonazepam [periplasm] + 2 H2O [cytosol] + 3 NADP+ [cytosol]

5. Cytosine Deaminase (5-Fluorocytosine)
   5-Fluorocytosine + H2O + H+ -> 5-Fluorouracil + Ammonium  (cytosol)
   Genes: 1116476.3.819.peg

6. H+/K+ Gastric/Non-Gastric P-ATPase And ABC ATPase, periplasmatic, EC 3.6.3.10, 3.6.3.12
   ATP [cytosol] + H2O [cytosol] + potassium [periplasm] -> ADP [cytosol] + H+ [periplasm] + potassium [cytosol] + phosphate [cytosol]

7. 5-aminosalicylic acid acetylation
   Acetyl-CoA + Isoniazid <-> N-Acetylisoniazid + CoA  (cytosol)
   Genes: 1116476.3.3767_48.peg

8. Nitrazepam Microbiota nitroreduction, periplasmatic
   3 H+ [periplasm] + 3 NADPH [cytosol] + Nitrazepam, Benzalin, Neozepam [periplasm] <-> 7-Amino Nitrozepam [periplasm] + 2 H2O [periplasm] + 3 NADP+ [cytosol]

9. Selenate reductase (2-demethylmenaquinone), periplasmatic
   2-Demethylmenaquinol 8 [cytosol] + selenate [periplasm] -> 2-Demethylmenaquinone 8 [cytosol] + H2O [periplasm] + selenite [periplasm]

10. Selenate reductase (Menaquinol), periplasmatic
   Menaquinol 8 [cytosol] + selenate [periplasm] -> H2O [periplasm] + Menaquinone 8 [cytosol] + selenite [periplasm]

11. NAD(P) transhydrogenase, periplasmatic, EC 1.6.1.1
   2 H+ [periplasm] + NADH [cytosol] + NADP+ [cytosol] -> 2 H+ [cytosol] + NAD+ [cytosol] + NADPH [cytosol]